Others in Escherichia coli P0299483 3
Subsystem of AGORA2 Escherichia coli P0299483 3, a genome-scale metabolic model of Escherichia coli P0299483 3, version 2.01. It holds 4 reactions and 4 genes.

1. Carnityl-CoA dehydratse (CRNCDH), EC 4.2.1.149
   L-Carnitinyl-CoA ⇌ crotonobetainyl-CoA + H2O  (cytosol)
   Genes: ECP02994833_RS21905
   MetaNetX MNXR20191

2. 2,3-dihydroxybenzoate adenylate synthase (DHBS), EC 2.7.7.58
   2,3-Dihydroxybenzoate + ATP + H+ → (2,3-Dihydroxybenzoyl)adenylate + Diphosphate  (cytosol)
   Genes: ECP02994833_RS19215
   MetaNetX MNXR1543

3. NADPH protein-disulfide oxidoreductase (PRODTHLOX)
   NADP+ + Protein dithiol ⇌ H+ + NADPH + Protein disulfide  (cytosol)
   Genes: ECP02994833_RS01705
   MetaNetX MNXR7442

4. Peptide-methionine thioredoxin-disulfide S-oxidoreductase (TRDOXOX)
   H2O + Peptide-L-methionine + Oxidized thioredoxin ⇌ Peptide-L-methionine (R)-S-oxide + Reduced thioredoxin  (cytosol)
   Genes: ECP02994833_RS13500
   MetaNetX MNXR85179